Thiamine metabolism - Nocardioides sp. QY071
KEGG pathway nocq00730
Organism: Nocardioides sp. QY071 (Prokaryotes > Bacteria > Actinomycetota > Nocardioides)
Genes are placed on KEGG's reference pathway by orthology. The organism may not use every step.
Only part of this genome's gene assignments is listed here.
Class: Metabolism > Metabolism of cofactors and vitamins

Reactions
  Aminoimidazole ribotide => 4-Amino-2-methyl-5-(phosphooxymethyl)pyrimidine. Aminoimidazole ribotide + S-Adenosyl-L-methionine <=> 4-Amino-2-methyl-5-(phosphooxymethyl)pyrimidine + 5'-Deoxyadenosine + L-Methionine + Formate + CO (R03472, EC 4.1.99.17). Catalysed by phosphomethylpyrimidine synthase: thiC (QI633_04845).
  Thiamin monophosphate => Thiamine. Thiamin monophosphate + H2O <=> Thiamine + Orthophosphate (R02135, EC 3.1.3.100). Catalysed by ribosome biogenesis GTPase / thiamine phosphate phosphatase: rsgA (QI633_16630).
  Thiamin diphosphate => Thiamin monophosphate. Thiamin diphosphate + H2O <=> Thiamin monophosphate + Orthophosphate (R00615, EC 3.6.1.-). Catalysed by ribosome biogenesis GTPase / thiamine phosphate phosphatase: rsgA.
  D-Glyceraldehyde 3-phosphate + Pyruvate => 1-Deoxy-D-xylulose 5-phosphate. Pyruvate + D-Glyceraldehyde 3-phosphate <=> 1-Deoxy-D-xylulose 5-phosphate + CO2 (R05636, EC 2.2.1.7). Catalysed by 1-deoxy-D-xylulose-5-phosphate synthase: dxs (QI633_14820).
  [Enzyme]-cysteine + L-Cysteine => [Enzyme]-S-sulfanylcysteine. [Enzyme]-cysteine + L-Cysteine <=> [Enzyme]-S-sulfanylcysteine + L-Alanine (R07460, EC 2.8.1.7). Catalysed by cysteine desulfurase: QI633_07280.
